Metabolic pathways - Viridibacillus arvi (part 5 of 7)
KEGG pathway vij01100
Organism: Viridibacillus arvi (Prokaryotes > Bacteria > Bacilli > Viridibacillus)
Projected from a reference pathway through KEGG orthologs, so not all of it need apply to this organism.

[Further reactions]
Thiamin monophosphate <=> Thiamine. Thiamin monophosphate + H2O <=> Thiamine + Orthophosphate (R02135, EC 3.1.3.1, 3.1.3.100). Catalysed by alkaline phosphatase: JNUCC6_05965; ribosome biogenesis GTPase / thiamine phosphate phosphatase: rsgA (JNUCC6_11445), rsgA (JNUCC6_19730).
Thiamine <=> Thiamin diphosphate. ATP + Thiamine <=> AMP + Thiamin diphosphate (R00619, EC 2.7.6.2). Catalysed by thiamine pyrophosphokinase: JNUCC6_19740.
UDP-N-acetyl-alpha-D-glucosamine <=> UDP-2-acetamido-2,6-dideoxy-beta-L-arabino-hexos-4-ulose. UDP-N-acetyl-alpha-D-glucosamine <=> UDP-2-acetamido-2,6-dideoxy-beta-L-arabino-hexos-4-ulose + H2O (R09697, EC 4.2.1.115). Catalysed by UDP-N-acetylglucosamine 4,6-dehydratase: JNUCC6_03920, pseB (JNUCC6_18315).
2-trans,6-trans-Farnesal <=> Farnesoic acid. 2-trans,6-trans-Farnesal + NAD+ + H2O <=> Farnesoic acid + NADH + H+ (R08146, EC 1.2.1.3). Catalysed by aldehyde dehydrogenase (NAD+): JNUCC6_00820, JNUCC6_01965, JNUCC6_12420, JNUCC6_18895, JNUCC6_20805.
Dethiobiotin <=> Biotin. Dethiobiotin + Sulfur donor + 2 S-Adenosyl-L-methionine + 2 e- + 2 H+ <=> Biotin + 2 L-Methionine + 2 5'-Deoxyadenosine (R01078, EC 2.8.1.6). Catalysed by biotin synthase: bioB (JNUCC6_16170).
L-Threonine <=> 2-Oxobutanoate. L-Threonine <=> 2-Oxobutanoate + Ammonia (R00996, EC 4.3.1.19). Catalysed by threonine dehydratase: ilvA.
Ammonia <=> L-Glutamine. ATP + L-Glutamate + Ammonia <=> ADP + Orthophosphate + L-Glutamine (R00253, EC 6.3.1.2). Catalysed by glutamine synthetase: glnA (JNUCC6_20405).
UDP-2,4-bis(acetamido)-2,4,6-trideoxy-beta-L-altropyranose <=> 2,4-Bis(acetamido)-2,4,6-trideoxy-beta-L-altropyranose. UDP-2,4-bis(acetamido)-2,4,6-trideoxy-beta-L-altropyranose + H2O <=> 2,4-Bis(acetamido)-2,4,6-trideoxy-beta-L-altropyranose + UDP (R09834, EC 3.6.1.57). Catalysed by UDP-2,4-diacetamido-2,4,6-trideoxy-beta-L-altropyranose hydrolase: pseG (JNUCC6_18330).
(2R)-3-Sulfolactate <=> 3-Sulfopyruvate. (2R)-3-Sulfolactate + NAD+ <=> 3-Sulfopyruvate + NADH + H+ (R07136, EC 1.1.1.37). Catalysed by malate dehydrogenase: mdh.
L-Arginine <=> L-Ornithine + Urea. L-Arginine + H2O <=> L-Ornithine + Urea (R00551, EC 3.5.3.1). Catalysed by arginase: rocF (JNUCC6_14005).
D-Mannonate <=> 2-Dehydro-3-deoxy-D-gluconate. D-Mannonate <=> 2-Dehydro-3-deoxy-D-gluconate + H2O (R05606, EC 4.2.1.8). Catalysed by mannonate dehydratase: uxuA (JNUCC6_16110).
Propanoyl-CoA <=> Propenoyl-CoA. Electron-transferring flavoprotein + Propanoyl-CoA <=> Reduced electron-transferring flavoprotein + Propenoyl-CoA (R04432, EC 1.3.8.1). Catalysed by butyryl-CoA dehydrogenase: JNUCC6_17465.
3-Oxopropanoate <=> Acetyl-CoA. 3-Oxopropanoate + CoA + NAD+ <=> Acetyl-CoA + CO2 + NADH + H+ (R00705, EC 1.2.1.18, 1.2.1.27). Catalysed by malonate-semialdehyde dehydrogenase (acetylating) / methylmalonate-semialdehyde dehydrogenase: JNUCC6_00860.
3-Oxopropanoate <=> Acetyl-CoA. 3-Oxopropanoate + CoA + NADP+ <=> Acetyl-CoA + CO2 + NADPH + H+ (R00706, EC 1.2.1.18). Catalysed by malonate-semialdehyde dehydrogenase (acetylating) / methylmalonate-semialdehyde dehydrogenase: JNUCC6_00860.
O-Phospho-L-homoserine <=> L-Threonine. O-Phospho-L-homoserine + H2O <=> L-Threonine + Orthophosphate (R01466, EC 4.2.3.1). Catalysed by threonine synthase: JNUCC6_13105.
Ascorbate <=> L-Ascorbate 6-phosphate. Protein N(pi)-phospho-L-histidine + Ascorbate <=> Protein histidine + L-Ascorbate 6-phosphate (R07671, EC 2.7.1.194). Catalysed by ascorbate PTS system EIIA or EIIAB component: JNUCC6_02110; ascorbate PTS system EIIB component: JNUCC6_02120; ascorbate PTS system EIIC component: JNUCC6_02125.
L-Xylulose 5-phosphate <=> L-Ribulose 5-phosphate. L-Ribulose 5-phosphate <=> L-Xylulose 5-phosphate (R03244, EC 5.1.3.22). Catalysed by L-ribulose-5-phosphate 3-epimerase: JNUCC6_00990.
Acetoacetate <=> (R)-3-Hydroxybutanoate. (R)-3-Hydroxybutanoate + NAD+ <=> Acetoacetate + NADH + H+ (R01361, EC 1.1.1.30). Catalysed by 3-hydroxybutyrate dehydrogenase: JNUCC6_04220.
3-Aminopropanal <=> beta-Alanine. 3-Aminopropanal + NAD+ + H2O <=> beta-Alanine + NADH + H+ (R00904, EC 1.2.1.3). Catalysed by aldehyde dehydrogenase (NAD+): JNUCC6_00820, JNUCC6_01965, JNUCC6_12420, JNUCC6_18895, JNUCC6_20805.
Decaprenol phosphate + UDP-N-acetyl-D-glucosamine <=> GlcNAc-pyrophosphoryldecaprenol. UDP-N-acetyl-D-glucosamine + Decaprenol phosphate <=> UMP + GlcNAc-pyrophosphoryldecaprenol (R12075, EC 2.7.8.35). Catalysed by UDP-GlcNAc:undecaprenyl-phosphate/decaprenyl-phosphate GlcNAc-1-phosphate transferase: JNUCC6_01010, JNUCC6_18210.
S-Adenosyl-L-methionine <=> S-Adenosyl-L-homocysteine. S-Adenosyl-L-methionine + DNA cytosine <=> S-Adenosyl-L-homocysteine + 5-Methylcytosine in DNA (R04858, EC 2.1.1.37). Catalysed by DNA (cytosine-5)-methyltransferase 1: dcm (JNUCC6_01660).
1D-myo-Inositol 3-phosphate <=> myo-Inositol. 1D-myo-Inositol 3-phosphate + H2O <=> myo-Inositol + Orthophosphate (R01187, EC 3.1.3.25). Catalysed by myo-inositol-1(or 4)-monophosphatase: JNUCC6_19260.
N4-Acetylaminobutanal <=> 4-Acetamidobutanoate. N4-Acetylaminobutanal + NAD+ + H2O <=> 4-Acetamidobutanoate + NADH + H+ (R05050, EC 1.2.1.3). Catalysed by aldehyde dehydrogenase (NAD+): JNUCC6_00820, JNUCC6_01965, JNUCC6_12420, JNUCC6_18895, JNUCC6_20805.
1-Acyl-sn-glycerol 3-phosphate <=> Phosphatidate. Phosphatidate + CoA <=> 1-Acyl-sn-glycerol 3-phosphate + Acyl-CoA (R02241, EC 2.3.1.51). Catalysed by 1-acyl-sn-glycerol-3-phosphate acyltransferase: JNUCC6_13405, JNUCC6_21210.
dTDP-4-dehydro-beta-L-rhamnose <=> dTDP-L-rhamnose. dTDP-L-rhamnose + NADP+ <=> dTDP-4-dehydro-beta-L-rhamnose + NADPH + H+ (R02777, EC 1.1.1.133). Catalysed by dTDP-4-dehydrorhamnose reductase: JNUCC6_03925.
[Lipoyl-carrier protein E2]-N6-octanoyl-L-lysine <=> Enzyme N6-(dihydrolipoyl)lysine. [Lipoyl-carrier protein E2]-N6-octanoyl-L-lysine + [Fe-S] cluster scaffold protein carrying a [4Fe-4S]2+ cluster + 2 S-Adenosyl-L-methionine + 2 Reduced [2Fe-2S] ferredoxin + 8 H+ <=> Enzyme N6-(dihydrolipoyl)lysine + [Fe-S] cluster scaffold protein + 2 Hydrogen sulfide + 4 Fe2+ + 2 L-Methionine + 2 5'-Deoxyadenosine + 2 Oxidized [2Fe-2S] ferredoxin (R12423, EC 2.8.1.8). Catalysed by lipoyl synthase: lipA.
2,5-Dioxopentanoate <=> 2-Oxoglutarate. 2,5-Dioxopentanoate + NADP+ + H2O <=> 2-Oxoglutarate + NADPH + H+ (R00264, EC 1.2.1.3). Catalysed by aldehyde dehydrogenase (NAD+): JNUCC6_00820, JNUCC6_01965, JNUCC6_12420, JNUCC6_18895, JNUCC6_20805.
L-Ornithine <=> D-Ornithine (R00672, EC 5.1.1.10). Catalysed by amino-acid racemase: JNUCC6_00130.
L-Arogenate <=> L-Phenylalanine. L-Arogenate <=> L-Phenylalanine + H2O + CO2 (R00691, EC 4.2.1.51). Catalysed by prephenate dehydratase: pheA.
L-Glutamate 5-semialdehyde <=> L-Glutamate. L-Glutamate 5-semialdehyde + NADP+ + H2O <=> L-Glutamate + NADPH + H+ (R13148, EC 1.2.1.88). Catalysed by 1-pyrroline-5-carboxylate dehydrogenase: pruA (JNUCC6_10470), pruA (JNUCC6_18015).
Hexadecanoic acid <=> Palmitoyl-CoA. ATP + Hexadecanoic acid + CoA <=> AMP + Palmitoyl-CoA + Diphosphate (R01280, EC 6.2.1.3). Catalysed by long-chain-fatty-acid---CoA ligase: JNUCC6_09225, JNUCC6_09430, JNUCC6_10025, JNUCC6_11175.
D-Ribose 5-phosphate <=> 5-Phospho-alpha-D-ribose 1-diphosphate. ATP + D-Ribose 5-phosphate <=> AMP + 5-Phospho-alpha-D-ribose 1-diphosphate (R01049, EC 2.7.6.1). Catalysed by ribose-phosphate pyrophosphokinase: JNUCC6_14305.
D-Ribose 5-phosphate + D-Glyceraldehyde 3-phosphate + L-Glutamine <=> Pyridoxal phosphate. D-Ribose 5-phosphate + D-Glyceraldehyde 3-phosphate + L-Glutamine <=> Pyridoxal phosphate + L-Glutamate + 3 H2O + Orthophosphate (R10089, EC 4.3.3.6). Catalysed by pyridoxal 5'-phosphate synthase pdxS subunit: pdxS (JNUCC6_14510); pyridoxal 5'-phosphate synthase pdxT subunit: pdxT (JNUCC6_14505).
2-Oxoadipate <=> Glutaryl-CoA. 2-Oxoadipate + CoA + NAD+ <=> Glutaryl-CoA + CO2 + NADH + H+ (R01933, EC 1.2.1.-). Catalysed by dihydrolipoyl dehydrogenase: lpdA; 2-oxoglutarate dehydrogenase E2 component (dihydrolipoamide succinyltransferase): odhB.
Malonyl-[acyl-carrier protein] + Hexadecanoyl-[acp] <=> 3-Oxostearoyl-[acp]. Hexadecanoyl-[acp] + Malonyl-[acyl-carrier protein] <=> 3-Oxostearoyl-[acp] + Acyl-carrier protein + CO2 (R07762, EC 2.3.1.179). Catalysed by 3-oxoacyl-[acyl-carrier-protein] synthase II: fabF.
3-Oxostearoyl-[acp] <=> (3R)-3-Hydroxyoctadecanoyl-[acyl-carrier protein]. 3-Oxostearoyl-[acp] + NADPH + H+ <=> (3R)-3-Hydroxyoctadecanoyl-[acyl-carrier protein] + NADP+ (R07763, EC 1.1.1.100). Catalysed by 3-oxoacyl-[acyl-carrier protein] reductase: JNUCC6_00070, JNUCC6_00815, fabG, JNUCC6_05730, JNUCC6_14835, JNUCC6_19195, JNUCC6_20280.
(3R)-3-Hydroxyoctadecanoyl-[acyl-carrier protein] <=> (2E)-Octadecenoyl-[acp]. (3R)-3-Hydroxyoctadecanoyl-[acyl-carrier protein] <=> (2E)-Octadecenoyl-[acp] + H2O (R07764, EC 2.3.1.-, 4.2.1.-). Catalysed by 3-hydroxyacyl-[acyl-carrier-protein] dehydratase: fabZ.
(2E)-Octadecenoyl-[acp] <=> Octadecanoyl-[acyl-carrier protein]. (2E)-Octadecenoyl-[acp] + NADH + H+ <=> Octadecanoyl-[acyl-carrier protein] + NAD+ (R07765, EC 1.3.1.9). Catalysed by enoyl-[acyl-carrier protein] reductase I: fabI.
Octanoic acid <=> [Lipoyl-carrier protein E2]-N6-octanoyl-L-lysine. ATP + Octanoic acid + Lipoyl-carrier protein E2 <=> [Lipoyl-carrier protein E2]-N6-octanoyl-L-lysine + AMP + Diphosphate (R12429, EC 6.3.1.20). Catalysed by lipoate---protein ligase: JNUCC6_11200.
CoA <=> Acyl-carrier protein. CoA + Apo-[acyl-carrier protein] <=> Adenosine 3',5'-bisphosphate + Acyl-carrier protein (R01625, EC 2.7.8.7, 2.7.8.-). Catalysed by holo-[acyl-carrier protein] synthase: JNUCC6_12765; 4'-phosphopantetheinyl transferase: JNUCC6_01535, JNUCC6_10280.
Acetoacetyl-CoA <=> Acetoacetate. Succinyl-CoA + Acetoacetate <=> Succinate + Acetoacetyl-CoA (R00410, EC 2.8.3.5). Catalysed by 3-oxoacid CoA-transferase subunit A: JNUCC6_10095; 3-oxoacid CoA-transferase subunit B: JNUCC6_10090.
Acetoacetyl-CoA <=> (S)-3-Hydroxybutanoyl-CoA. (S)-3-Hydroxybutanoyl-CoA + NADP+ <=> Acetoacetyl-CoA + NADPH + H+ (R01976, EC 1.1.1.157). Catalysed by 3-hydroxybutyryl-CoA dehydrogenase: JNUCC6_17455.
Propanoyl-CoA <=> 2-Methylacetoacetyl-CoA. Propanoyl-CoA + Acetyl-CoA <=> CoA + 2-Methylacetoacetyl-CoA (R00927, EC 2.3.1.16). Catalysed by acetyl-CoA acyltransferase: JNUCC6_10015, JNUCC6_10775.
Propanoyl-CoA <=> Enzyme N6-(S-propyldihydrolipoyl)lysine. Propanoyl-CoA + Enzyme N6-(dihydrolipoyl)lysine <=> CoA + Enzyme N6-(S-propyldihydrolipoyl)lysine (R10998, EC 2.3.1.168). Catalysed by 2-oxoisovalerate dehydrogenase E2 component (dihydrolipoyl transacylase): JNUCC6_07305.
L-Glutamate <=> L-Glutamine. L-Glutamine + H2O <=> L-Glutamate + Ammonia (R00256, EC 3.5.1.2, 6.3.5.5). Catalysed by carbamoyl-phosphate synthase large subunit: carB; carbamoyl-phosphate synthase small subunit: carA; phosphoribosylformylglycinamidine synthase subunit PurQ / glutaminase: purQ.
2-Oxoglutaramate <=> 2-Oxoglutarate. 2-Oxoglutaramate + H2O <=> 2-Oxoglutarate + Ammonia (R00269, EC 3.5.1.3). Catalysed by omega-amidase: JNUCC6_17120.
L-Glutamate <=> D-Glutamate (R00260, EC 5.1.1.3). Catalysed by glutamate racemase: racE (JNUCC6_09355).
2-Oxoglutarate <=> L-Glutamate. 2 L-Glutamate + NADP+ <=> L-Glutamine + 2-Oxoglutarate + NADPH + H+ (R00114, EC 1.4.1.13). Catalysed by glutamate synthase (NADPH) large chain: gltB; glutamate synthase (NADPH) small chain: JNUCC6_10710.
L-Glutamate <=> (S)-1-Pyrroline-5-carboxylate. (S)-1-Pyrroline-5-carboxylate + NAD+ + 2 H2O <=> L-Glutamate + NADH + H+ (R00707, EC 1.2.1.88). Catalysed by 1-pyrroline-5-carboxylate dehydrogenase: pruA.
2-Oxoglutarate <=> L-Glutamate. L-Glutamate + NAD+ + H2O <=> 2-Oxoglutarate + Ammonia + NADH + H+ (R00243, EC 1.4.1.2). Catalysed by glutamate dehydrogenase: JNUCC6_10460.
(4R)-4-Hydroxy-2-oxoglutarate <=> L-erythro-4-Hydroxyglutamate. L-erythro-4-Hydroxyglutamate + 2-Oxoglutarate <=> (4R)-4-Hydroxy-2-oxoglutarate + L-Glutamate (R05052, EC 2.6.1.1). Catalysed by aspartate aminotransferase: JNUCC6_21430.
L-erythro-4-Hydroxyglutamate <=> L-1-Pyrroline-3-hydroxy-5-carboxylate. L-1-Pyrroline-3-hydroxy-5-carboxylate + NAD+ + 2 H2O <=> L-erythro-4-Hydroxyglutamate + NADH + H+ (R04444, EC 1.2.1.88). Catalysed by 1-pyrroline-5-carboxylate dehydrogenase: pruA.
L-erythro-4-Hydroxyglutamate <=> L-1-Pyrroline-3-hydroxy-5-carboxylate. L-1-Pyrroline-3-hydroxy-5-carboxylate + NADP+ + 2 H2O <=> L-erythro-4-Hydroxyglutamate + NADPH + H+ (R04445, EC 1.2.1.88). Catalysed by 1-pyrroline-5-carboxylate dehydrogenase: pruA.
L-erythro-4-Hydroxyglutamate <=> L-4-Hydroxyglutamate semialdehyde. L-erythro-4-Hydroxyglutamate + NADH + H+ <=> L-4-Hydroxyglutamate semialdehyde + NAD+ + H2O (R05051, EC 1.2.1.88). Catalysed by 1-pyrroline-5-carboxylate dehydrogenase: pruA.
(4R)-4-Hydroxy-2-oxoglutarate <=> L-erythro-4-Hydroxyglutamate. D-Aspartate + (4R)-4-Hydroxy-2-oxoglutarate <=> Oxaloacetate + L-erythro-4-Hydroxyglutamate (R05053, EC 2.6.1.21). Catalysed by D-alanine transaminase: dat (JNUCC6_09975).
Pyridoxine <=> Pyridoxine phosphate. ATP + Pyridoxine <=> ADP + Pyridoxine phosphate (R01909, EC 2.7.1.35). Catalysed by pyridoxine kinase: thiD (JNUCC6_17265).
Glycine <=> L-2-Amino-3-oxobutanoic acid. Acetyl-CoA + Glycine <=> CoA + L-2-Amino-3-oxobutanoic acid (R00371, EC 2.3.1.29). Catalysed by glycine C-acetyltransferase: JNUCC6_17110.
L-Aspartate <=> D-Aspartate (R00491, EC 5.1.1.13). Catalysed by aspartate racemase: JNUCC6_11945.
Acetate <=> Acetyl adenylate. ATP + Acetate <=> Diphosphate + Acetyl adenylate (R00316, EC 6.2.1.1). Catalysed by acetyl-CoA synthetase: JNUCC6_09780.
Acetyl adenylate <=> Acetyl-CoA. Acetyl adenylate + CoA <=> AMP + Acetyl-CoA (R00236, EC 6.2.1.1). Catalysed by acetyl-CoA synthetase: JNUCC6_09780.
Acetaldehyde <=> Acetate. Acetaldehyde + NAD+ + H2O <=> Acetate + NADH + H+ (R00710, EC 1.2.1.3). Catalysed by aldehyde dehydrogenase (NAD+): JNUCC6_00820, JNUCC6_01965, JNUCC6_12420, JNUCC6_18895, JNUCC6_20805.
Acetaldehyde <=> Acetate. Acetaldehyde + NADP+ + H2O <=> Acetate + NADPH + H+ (R00711, EC 1.2.1.-). Catalysed by aldehyde dehydrogenase: JNUCC6_15150.
Pyruvate <=> (R)-Lactate. (R)-Lactate + 2 Ferricytochrome c <=> Pyruvate + 2 Ferrocytochrome c + 2 H+ (R00197, EC 1.1.2.4). Catalysed by D-lactate dehydrogenase (cytochrome): JNUCC6_09515.
Pyruvate <=> (S)-Lactate. (S)-Lactate + NAD+ <=> Pyruvate + NADH + H+ (R00703, EC 1.1.1.27). Catalysed by L-lactate dehydrogenase: JNUCC6_14820.
Pyruvate <=> L-Cysteine. L-Cysteine + H2O <=> Hydrogen sulfide + Pyruvate + Ammonia (R00782, EC 4.4.1.1, 4.4.1.13). Catalysed by cysteine-S-conjugate beta-lyase: metC; cysteine-S-conjugate beta-lyase: JNUCC6_10510; cystathionine gamma-lyase / homocysteine desulfhydrase: JNUCC6_21815.
L-Cystine <=> Thiocysteine. L-Cystine + H2O <=> Pyruvate + Ammonia + Thiocysteine (R02408, EC 4.4.1.1, 4.4.1.13). Catalysed by cysteine-S-conjugate beta-lyase: metC; cysteine-S-conjugate beta-lyase: JNUCC6_10510; cystathionine gamma-lyase / homocysteine desulfhydrase: JNUCC6_21815.
L-Cysteate <=> 3-Sulfopyruvate. L-Cysteate + 2-Oxoglutarate <=> 3-Sulfopyruvate + L-Glutamate (R02433, EC 2.6.1.1). Catalysed by aspartate aminotransferase: JNUCC6_21430.
Pyruvate <=> D-Alanine. D-Alanine + 2-Oxoglutarate <=> Pyruvate + D-Glutamate (R01148, EC 2.6.1.21). Catalysed by D-alanine transaminase: dat.
D-Alanine <=> D-Alanyl-D-alanine. ATP + 2 D-Alanine <=> ADP + Orthophosphate + D-Alanyl-D-alanine (R01150, EC 6.3.2.4). Catalysed by D-alanine-D-alanine ligase: JNUCC6_03165, JNUCC6_12800.
D-Alanine <=> O-D-Alanyl-poly(ribitol phosphate). ATP + D-Alanine + Poly(ribitol phosphate) <=> AMP + Diphosphate + O-D-Alanyl-poly(ribitol phosphate) (R02718, EC 6.1.1.13). Catalysed by D-alanine--poly(phosphoribitol) ligase subunit 1: dltA (JNUCC6_14290); D-alanine--poly(phosphoribitol) ligase subunit 2: dltC (JNUCC6_14280).
Pyruvate <=> D-Alanine. D-Amino acid + Pyruvate <=> 2-Oxo acid + D-Alanine (R01344, EC 2.6.1.21). Catalysed by D-alanine transaminase: dat.
Pyruvate <=> Mercaptopyruvate. Mercaptopyruvate + Thioredoxin <=> Hydrogen sulfide + Pyruvate + Thioredoxin disulfide (R03105, EC 2.8.1.2). Catalysed by thiosulfate/3-mercaptopyruvate sulfurtransferase: JNUCC6_21565.
L-Cysteine <=> D-Cysteine (R00903, EC 5.1.1.10). Catalysed by amino-acid racemase: JNUCC6_00130.
3-Sulfinylpyruvate <=> 3-Sulfino-L-alanine. 3-Sulfino-L-alanine + 2-Oxoglutarate <=> 3-Sulfinylpyruvate + L-Glutamate (R02619, EC 2.6.1.1). Catalysed by aspartate aminotransferase: JNUCC6_21430.
L-Cysteine + [Enzyme]-cysteine <=> [Enzyme]-S-sulfanylcysteine. [Enzyme]-cysteine + L-Cysteine <=> [Enzyme]-S-sulfanylcysteine + L-Alanine (R07460, EC 2.8.1.7). Catalysed by cysteine desulfurase: JNUCC6_06545, JNUCC6_08605, JNUCC6_09795.
Taurine <=> Sulfoacetaldehyde. Taurine + Pyruvate <=> Sulfoacetaldehyde + L-Alanine (R05652, EC 2.6.1.77). Catalysed by taurine-pyruvate aminotransferase: JNUCC6_00865.
Mercaptopyruvate <=> L-Cysteine. L-Cysteine + 2-Oxoglutarate <=> Mercaptopyruvate + Glutamate (R00896, EC 2.6.1.1). Catalysed by aspartate aminotransferase: JNUCC6_21430.
Phosphoenolpyruvate <=> Pyruvate. Nucleoside triphosphate + Pyruvate <=> NDP + Phosphoenolpyruvate (R02320, EC 2.7.1.40). Catalysed by pyruvate kinase: pyk.
Oxaloacetate <=> L-Aspartate. L-Aspartate + H2O + Oxygen <=> Oxaloacetate + Ammonia + Hydrogen peroxide (R00357, EC 1.4.3.16). Catalysed by L-aspartate oxidase: nadB.
L-Threonine O-3-phosphate <=> D-1-Aminopropan-2-ol O-phosphate. L-Threonine O-3-phosphate <=> D-1-Aminopropan-2-ol O-phosphate + CO2 (R06530, EC 4.1.1.81). Catalysed by threonine-phosphate decarboxylase: JNUCC6_17405.
Glyoxylate <=> Glycolate. Glycolate + NAD+ <=> Glyoxylate + NADH + H+ (R00717, EC 1.1.1.26). Catalysed by glyoxylate reductase: JNUCC6_16860.
2-Oxoglutarate <=> Succinyl-CoA. 2-Oxoglutarate + CoA + NAD+ <=> Succinyl-CoA + CO2 + NADH + H+ (R08549, EC 1.2.1.105). Catalysed by 2-oxoglutarate dehydrogenase E1 component: JNUCC6_00440; dihydrolipoyl dehydrogenase: lpdA; 2-oxoglutarate dehydrogenase E2 component (dihydrolipoamide succinyltransferase): odhB.
D-Glutamate <=> D-Glutamine. D-Glutamine + H2O <=> D-Glutamate + Ammonia (R01579, EC 3.5.1.2). Catalysed by phosphoribosylformylglycinamidine synthase subunit PurQ / glutaminase: purQ.
L-Glutamine <=> D-Glutamine (R00579, EC 5.1.1.10). Catalysed by amino-acid racemase: JNUCC6_00130.
trans,trans-Farnesyl diphosphate <=> Squalene. 2 trans,trans-Farnesyl diphosphate + NADPH + H+ <=> Squalene + 2 Diphosphate + NADP+ (R06223, EC 2.5.1.21). Catalysed by farnesyl-diphosphate farnesyltransferase: JNUCC6_21670.
2-Hydroxy-2,4-pentadienoate <=> 2-Hydroxy-6-oxonona-2,4-diene-1,9-dioate. 2-Hydroxy-2,4-pentadienoate + Succinate <=> 2-Hydroxy-6-oxonona-2,4-diene-1,9-dioate + H2O (R02603, EC 3.7.1.14). Catalysed by 2-hydroxy-6-oxonona-2,4-dienedioate hydrolase: JNUCC6_05230.
2-Hydroxy-6-oxoocta-2,4,7-trienoate <=> 3-Vinylcatechol. 3-Vinylcatechol + Oxygen <=> 2-Hydroxy-6-oxoocta-2,4,7-trienoate (R05404, EC 1.13.11.2). Catalysed by catechol 2,3-dioxygenase: JNUCC6_13005, JNUCC6_19665.
2-Methylpropanoyl-CoA <=> 2-Methylprop-2-enoyl-CoA. 2-Methylpropanoyl-CoA + Acceptor <=> 2-Methylprop-2-enoyl-CoA + Reduced acceptor (R02661, EC 1.3.8.1, 1.3.8.7). Catalysed by butyryl-CoA dehydrogenase: JNUCC6_17465; acyl-CoA dehydrogenase: JNUCC6_01415, JNUCC6_09230, JNUCC6_10010.
(S)-3-Hydroxyisobutyrate <=> (S)-Methylmalonate semialdehyde. (S)-3-Hydroxyisobutyrate + NAD+ <=> (S)-Methylmalonate semialdehyde + NADH + H+ (R05066, EC 1.1.1.31). Catalysed by 3-hydroxyisobutyrate dehydrogenase: JNUCC6_18980.
(S)-Methylmalonate semialdehyde <=> Propanoyl-CoA. (S)-Methylmalonate semialdehyde + CoA + NAD+ <=> Propanoyl-CoA + CO2 + NADH + H+ (R00935, EC 1.2.1.27). Catalysed by malonate-semialdehyde dehydrogenase (acetylating) / methylmalonate-semialdehyde dehydrogenase: JNUCC6_00860.
(S)-Methylmalonate semialdehyde <=> Methylmalonate. (S)-Methylmalonate semialdehyde + NAD+ + H2O <=> Methylmalonate + NADH + H+ (R03869, EC 1.2.1.3). Catalysed by aldehyde dehydrogenase (NAD+): JNUCC6_00820, JNUCC6_01965, JNUCC6_12420, JNUCC6_18895, JNUCC6_20805.
2-Methylpropanoyl-CoA <=> [Dihydrolipoyllysine-residue (2-methylpropanoyl)transferase] S-(2-methylpropanoyl)dihydrolipoyllysine. 2-Methylpropanoyl-CoA + Enzyme N6-(dihydrolipoyl)lysine <=> CoA + [Dihydrolipoyllysine-residue (2-methylpropanoyl)transferase] S-(2-methylpropanoyl)dihydrolipoyllysine (R02662, EC 2.3.1.168). Catalysed by 2-oxoisovalerate dehydrogenase E2 component (dihydrolipoyl transacylase): JNUCC6_07305.
D-Phenylalanine <=> Phenylpyruvate. D-Phenylalanine + 2-Oxoglutarate <=> Phenylpyruvate + D-Glutamate (R01582, EC 2.6.1.21). Catalysed by D-alanine transaminase: dat.
2-Phenylacetamide <=> Phenylacetic acid. 2-Phenylacetamide + H2O <=> Phenylacetic acid + Ammonia (R02540, EC 3.5.1.4). Catalysed by amidase: JNUCC6_06330, JNUCC6_12115.
4-Hydroxyphenylacetate <=> 3,4-Dihydroxyphenylacetate. 4-Hydroxyphenylacetate + Oxygen + NADH + H+ <=> 3,4-Dihydroxyphenylacetate + NAD+ + H2O (R02698, EC 1.14.14.9). Catalysed by 4-hydroxyphenylacetate 3-monooxygenase: hpaB (JNUCC6_17985).
Itaconate <=> Itaconyl-CoA. ATP + Itaconate + CoA <=> ADP + Orthophosphate + Itaconyl-CoA (R02404, EC 6.2.1.5). Catalysed by succinyl-CoA synthetase alpha subunit: sucD; succinyl-CoA synthetase beta subunit: sucC.
Glycerone phosphate <=> Methylglyoxal. Glycerone phosphate <=> Methylglyoxal + Orthophosphate (R01016, EC 4.2.3.3). Catalysed by methylglyoxal synthase: mgsA (JNUCC6_21375).
D-Ribulose 5-phosphate <=> D-Ribulose. ATP + D-Ribulose <=> ADP + D-Ribulose 5-phosphate (R01526, EC 2.7.1.16). Catalysed by L-ribulokinase: JNUCC6_08315.
GTP <=> Guanosine 3'-diphosphate 5'-triphosphate. ATP + GTP <=> AMP + Guanosine 3'-diphosphate 5'-triphosphate (R00429, EC 2.7.6.5). Catalysed by GTP diphosphokinase / guanosine-3',5'-bis(diphosphate) 3'-diphosphatase: JNUCC6_03045, JNUCC6_08735; GTP pyrophosphokinase: JNUCC6_05470, JNUCC6_18655.
Guanosine 3'-diphosphate 5'-triphosphate <=> Guanosine 3',5'-bis(diphosphate). Guanosine 3'-diphosphate 5'-triphosphate + H2O <=> Guanosine 3',5'-bis(diphosphate) + Orthophosphate (R03409, EC 3.6.1.11, 3.6.1.40). Catalysed by exopolyphosphatase / guanosine-5'-triphosphate,3'-diphosphate pyrophosphatase: JNUCC6_19000.
Guanosine 3',5'-bis(diphosphate) <=> GDP. Guanosine 3',5'-bis(diphosphate) + H2O <=> GDP + Diphosphate (R00336, EC 3.1.7.2). Catalysed by GTP diphosphokinase / guanosine-3',5'-bis(diphosphate) 3'-diphosphatase: JNUCC6_03045, JNUCC6_08735.
GDP <=> GTP. GTP + Pyruvate <=> GDP + Phosphoenolpyruvate (R00430, EC 2.7.1.40). Catalysed by pyruvate kinase: pyk.
Guanine <=> GMP. GMP + Diphosphate <=> Guanine + 5-Phospho-alpha-D-ribose 1-diphosphate (R01229, EC 2.4.2.22, 2.4.2.8). Catalysed by hypoxanthine phosphoribosyltransferase: hpt (JNUCC6_14190); xanthine phosphoribosyltransferase: JNUCC6_16350.
Xanthine <=> Xanthosine 5'-phosphate. Xanthosine 5'-phosphate + Diphosphate <=> Xanthine + 5-Phospho-alpha-D-ribose 1-diphosphate (R02142, EC 2.4.2.22, 2.4.2.8). Catalysed by hypoxanthine phosphoribosyltransferase: hpt; xanthine phosphoribosyltransferase: JNUCC6_16350.
Xanthosine 5'-phosphate <=> Xanthosine. Xanthosine 5'-phosphate + H2O <=> Xanthosine + Orthophosphate (R02719, EC 3.1.3.5). Catalysed by 5'-nucleotidase: JNUCC6_10670.
Xanthosine <=> Xanthine. Xanthosine + Orthophosphate <=> Xanthine + alpha-D-Ribose 1-phosphate (R02297, EC 2.4.2.1). Catalysed by purine-nucleoside phosphorylase: JNUCC6_05030, JNUCC6_05055; purine-nucleoside phosphorylase: deoD.
dGTP <=> dGMP. dGTP + H2O <=> dGMP + Diphosphate (R01855, EC 3.6.1.-). Catalysed by XTP/dITP diphosphohydrolase: JNUCC6_09345.
Deoxyguanosine <=> dGMP. ATP + Deoxyguanosine <=> ADP + dGMP (R01967, EC 2.7.1.113). Catalysed by deoxyguanosine kinase: JNUCC6_14480.
Deoxyguanosine <=> dGMP. dGMP + H2O <=> Deoxyguanosine + Orthophosphate (R01968, EC 3.1.3.5). Catalysed by 5'-nucleotidase: JNUCC6_10670.
Deoxyguanosine <=> Guanine. Deoxyguanosine + Orthophosphate <=> Guanine + 2-Deoxy-D-ribose 1-phosphate (R01969, EC 2.4.2.1). Catalysed by purine-nucleoside phosphorylase: JNUCC6_05030, JNUCC6_05055; purine-nucleoside phosphorylase: deoD.
Dihydrofolate <=> Folate. Dihydrofolate + NAD+ <=> Folate + NADH + H+ (R02235, EC 1.5.1.3). Catalysed by dihydrofolate reductase: JNUCC6_00270.
Folate <=> Tetrahydrofolate. Tetrahydrofolate + 2 NAD+ <=> Folate + 2 NADH + 2 H+ (R00937, EC 1.5.1.3). Catalysed by dihydrofolate reductase: JNUCC6_00270.
Folinic acid <=> 5,10-Methenyltetrahydrofolate. ATP + Folinic acid + H+ <=> ADP + Orthophosphate + 5,10-Methenyltetrahydrofolate (R02301, EC 6.3.3.2). Catalysed by 5-formyltetrahydrofolate cyclo-ligase: JNUCC6_07975.
Tetrahydrofolate <=> 10-Formyltetrahydrofolate. L-Methionyl-tRNA + 10-Formyltetrahydrofolate <=> Tetrahydrofolate + N-Formylmethionyl-tRNA (R03940, EC 2.1.2.9). Catalysed by methionyl-tRNA formyltransferase: JNUCC6_19705.
Tetrahydrofolate <=> 5,10-Methenyltetrahydrofolate. 5'-Phosphoribosylglycinamide + 5,10-Methenyltetrahydrofolate + H2O <=> 5'-Phosphoribosyl-N-formylglycinamide + Tetrahydrofolate (R04326, EC 2.1.2.2). Catalysed by phosphoribosylglycinamide formyltransferase 1: purN.
Folate <=> Tetrahydrofolate. Tetrahydrofolate + 2 NADP+ <=> Folate + 2 NADPH + 2 H+ (R00940, EC 1.5.1.3). Catalysed by dihydrofolate reductase: JNUCC6_00270.
Dihydrofolate <=> Folate. Dihydrofolate + NADP+ <=> Folate + NADPH + H+ (R02236, EC 1.5.1.3). Catalysed by dihydrofolate reductase: JNUCC6_00270.
L-Methionine <=> Methanethiol. O-Acetyl-L-homoserine + Methanethiol <=> L-Methionine + Acetate (R00651, EC 2.5.1.49). Catalysed by O-acetylhomoserine (thiol)-lyase: JNUCC6_16750.
Thiosulfate <=> Sulfite. Thiosulfate + Cyanide ion <=> Sulfite + Thiocyanate (R01931, EC 2.8.1.1). Catalysed by thiosulfate/3-mercaptopyruvate sulfurtransferase: JNUCC6_21565.
Adenosine <=> Adenine. Adenosine + Orthophosphate <=> Adenine + alpha-D-Ribose 1-phosphate (R01561, EC 2.4.2.1). Catalysed by purine-nucleoside phosphorylase: JNUCC6_05030, JNUCC6_05055; purine-nucleoside phosphorylase: deoD; purine-nucleoside/S-methyl-5'-thioadenosine phosphorylase / adenosine deaminase: pgeF.
AMP <=> Adenine. AMP + Diphosphate <=> Adenine + 5-Phospho-alpha-D-ribose 1-diphosphate (R00190, EC 2.4.2.7). Catalysed by adenine phosphoribosyltransferase: JNUCC6_08740, JNUCC6_12315, JNUCC6_22200.
3',5'-Cyclic AMP <=> AMP. 3',5'-Cyclic AMP + H2O <=> AMP (R00191, EC 3.1.4.53). Catalysed by 3',5'-cyclic-AMP phosphodiesterase: JNUCC6_02220.
dATP <=> dADP. dATP + Pyruvate <=> dADP + Phosphoenolpyruvate (R01138, EC 2.7.1.40). Catalysed by pyruvate kinase: pyk.
dADP <=> dAMP. ATP + dAMP <=> ADP + dADP (R01547, EC 2.7.4.3). Catalysed by adenylate kinase: JNUCC6_15530.
dAMP <=> Deoxyadenosine. dAMP + H2O <=> Deoxyadenosine + Orthophosphate (R02088, EC 3.1.3.5). Catalysed by 5'-nucleotidase: JNUCC6_10670.
Deoxyadenosine <=> Adenine. Deoxyadenosine + Orthophosphate <=> Adenine + 2-Deoxy-D-ribose 1-phosphate (R02557, EC 2.4.2.1). Catalysed by purine-nucleoside phosphorylase: JNUCC6_05030, JNUCC6_05055; purine-nucleoside phosphorylase: deoD.
dAMP <=> Deoxyadenosine. ATP + Deoxyadenosine <=> ADP + dAMP (R02089, EC 2.7.1.76). Catalysed by deoxyadenosine/deoxycytidine kinase: JNUCC6_14475.
Methanesulfonic acid <=> Sulfite. Methanesulfonic acid + Reduced FMN + Oxygen <=> FMN + Sulfite + H2O + Formaldehyde (R10206, EC 1.14.14.34, 1.14.14.5). Catalysed by FMN reductase: JNUCC6_13770, JNUCC6_17080.
L-Methionine <=> L-Methionine S-oxide. L-Methionine + Thioredoxin disulfide + H2O <=> L-Methionine S-oxide + Thioredoxin (R02025, EC 1.8.4.14). Catalysed by L-methionine (R)-S-oxide reductase: JNUCC6_09810.
Cob(I)yrinate a,c diamide <=> Adenosyl cobyrinate a,c diamide. Cob(I)yrinate a,c diamide + ATP <=> Adenosyl cobyrinate a,c diamide + Triphosphate (R05220, EC 2.5.1.17). Catalysed by cob(I)alamin adenosyltransferase: JNUCC6_17430; cob(I)alamin adenosyltransferase: JNUCC6_02665.
1-(5'-Phosphoribosyl)-5-amino-4-imidazolecarboxamide <=> 5-Amino-4-imidazolecarboxyamide. 1-(5'-Phosphoribosyl)-5-amino-4-imidazolecarboxamide + Diphosphate <=> 5-Amino-4-imidazolecarboxyamide + 5-Phospho-alpha-D-ribose 1-diphosphate (R04378, EC 2.4.2.7). Catalysed by adenine phosphoribosyltransferase: JNUCC6_08740, JNUCC6_12315, JNUCC6_22200.
Hypoxanthine <=> Adenine. Adenine + H2O <=> Hypoxanthine + Ammonia (R01244, EC 3.5.4.2). Catalysed by adenine deaminase: ade (JNUCC6_00540), JNUCC6_12165.
Hypoxanthine <=> Deoxyinosine. Deoxyinosine + Orthophosphate <=> Hypoxanthine + 2-Deoxy-D-ribose 1-phosphate (R02748, EC 2.4.2.1). Catalysed by purine-nucleoside phosphorylase: JNUCC6_05030, JNUCC6_05055; purine-nucleoside phosphorylase: deoD.
IMP <=> Hypoxanthine. IMP + Diphosphate <=> Hypoxanthine + 5-Phospho-alpha-D-ribose 1-diphosphate (R01132, EC 2.4.2.8). Catalysed by hypoxanthine phosphoribosyltransferase: hpt.
IMP <=> GMP. IMP + Ammonia + NADP+ <=> GMP + NADPH + H+ (R01134, EC 1.7.1.7). Catalysed by GMP reductase: guaC (JNUCC6_14965).
Dimethylallyl diphosphate <=> tRNA containing 6-isopentenyladenosine. Dimethylallyl diphosphate + tRNA adenine <=> Diphosphate + tRNA containing 6-isopentenyladenosine (R01122, EC 2.5.1.75). Catalysed by tRNA dimethylallyltransferase: miaA (JNUCC6_20375).
3-Methyl-2-oxobutanoic acid <=> L-Valine. L-Valine + H2O + NAD+ <=> 3-Methyl-2-oxobutanoic acid + Ammonia + NADH + H+ (R01434, EC 1.4.1.9). Catalysed by leucine dehydrogenase: JNUCC6_07325.
3-Methyl-2-oxobutanoic acid <=> [Dihydrolipoyllysine-residue (2-methylpropanoyl)transferase] S-(2-methylpropanoyl)dihydrolipoyllysine. 3-Methyl-2-oxobutanoic acid + Enzyme N6-(lipoyl)lysine <=> [Dihydrolipoyllysine-residue (2-methylpropanoyl)transferase] S-(2-methylpropanoyl)dihydrolipoyllysine + CO2 (R01701, EC 1.2.4.4). Catalysed by 2-oxoisovalerate dehydrogenase E1 component subunit alpha: JNUCC6_07315; 2-oxoisovalerate dehydrogenase E1 component subunit beta: JNUCC6_07310.
